Gut microbiome atlas model msp_0437c: Valine, leucine and isoleucine biosynthesis
Organism: Actinomyces oris (metagenomic species pangenome msp_0437c)
12 reactions.
The model file names no subsystems; reactions are grouped by the subsystem or pathway that their identifiers have in BiGG, VMH, KEGG or MetaCyc, so a group may be only a fragment of its pathway.

- NADH + CO2 + 2-Oxobutyrate <-> NAD + D-erythro-3-Methylmalate in the cytosol. rxn00735 (EC 1.1.1.85), no gene assigned.
- H2O + Citraconate <-> D-erythro-3-Methylmalate in the cytosol. rxn02751, no gene assigned.
- H2O + Acetyl-CoA + 3-Methyl-2-oxobutanoate -> CoA + H+ + 2-Isopropylmalate in the cytosol. 3-Carboxy-3-hydroxy-4-methylpentanoate 3-methyl-2-oxobutanoate-lyase (EC 2.3.3.13, 4.1.3.12), no gene assigned.
- 2-Isopropylmalate <-> H2O + 2-Isopropylmaleate in the cytosol. 2-Isopropylmalate hydro-lyase (EC 4.2.1.33), no gene assigned.
- 3-Isopropylmalate <-> H2O + 2-Isopropylmaleate in the cytosol. 3-Isopropylmalate hydro-lyase (EC 4.2.1.33), no gene assigned.
- D-Citramalate <-> H2O + Citraconate in the cytosol. (R)-2-Methylmalate hydro-lyase (EC 4.2.1.35), no gene assigned.
- NAD + 3-Isopropylmalate <-> NADH + H+ + 2-isopropyl-3-oxosuccinate in the cytosol. 3-Isopropylmalate:NAD+ oxidoreductase (EC 1.1.1.85), no gene assigned.
- NADPH + H+ + 2-Oxo-3-hydroxyisovalerate -> NADP + 2,3-Dihydroxy-isovalerate in the cytosol. (R)-2,3-Dihydroxy-3-methylbutanoate:NADP+ oxidoreductase (EC 1.1.1.86), no gene assigned.
- Pyruvate + H+ + 2-Oxobutyrate -> CO2 + 2-Aceto-2-hydroxybutanoate in the cytosol. 2-aceto-2-hydroxybutanoate synthase (EC 4.1.3.18), no gene assigned.
- 2-Aceto-2-hydroxybutanoate <-> (R)-3-Hydroxy-3-methyl-2-oxopentanoate in the cytosol. (S)-2-Aceto-2-hydroxybutanoate:NADP+ oxidoreductase (isomerizing) (EC 1.1.1.86, 5.4.99.3), no gene assigned.
- NADPH + H+ + (R)-3-Hydroxy-3-methyl-2-oxopentanoate -> NADP + 2,3-Dihydroxy-3-methylvalerate in the cytosol. (R)-2,3-Dihydroxy-3-methylpentanoate:NADP+ oxidoreductase (EC 1.1.1.86), no gene assigned.
- 2,3-Dihydroxy-3-methylvalerate -> H2O + 3MOP in the cytosol. (R)-2,3-Dihydroxy-3-methylpentanoate hydro-lyase (EC 4.2.1.9), no gene assigned.